One subsystem of Model Exported from COBRA Toolbox (ssbio/Treponema_pallidum_Nichols), a genome-scale metabolic model of an organism or community that the file does not name: 3 reactions and 2 genes.
The model file names no subsystems; reactions are grouped by the subsystem or pathway that their identifiers have in BiGG, VMH, KEGG or MetaCyc, so a group may be only a fragment of its pathway.

reaction | equation | compartment | EC | gene rule | PMID
alanine racemase | L-Alanine → D-Alanine | cytosol | 5.1.1.1 | TPANIC_RS03380 | -
D-AlanineD-Alanine ligase (ADP-forming) | ATP + 2 D-Alanine → H+ + ADP + Phosphate + Ala-Ala | cytosol | 6.3.2.4 | TPANIC_RS05335 | -
alanine racemase | D-Alanine → L-Alanine | cytosol | 5.1.1.1 | TPANIC_RS03380 | -

Subsystem: D-Alanine metabolism